Squalene and cholesterol synthesis in Lactobacillus rhamnosus Lc 705
Subsystem of AGORA2 Lactobacillus rhamnosus Lc 705, a genome-scale metabolic model of Lactobacillus rhamnosus Lc 705, version 2.01. It holds 6 reactions and 11 genes.
Reactions are grouped by the subsystem they have in other AGORA2 strains.

1. Hydroxymethylglutaryl CoA reductase (ir), EC 1.1.1.88
   2 H+ + Hydroxymethylglutaryl-CoA + 2 NADH → CoA + (R)-mevalonate + 2 NAD+  (cytoplasm)
   Genes: LC705_RS08720 or EL173_RS09365 [WP_005689881.1]
   MetaNetX MNXR14942

2. Mevalonate Kinase (ATP) Cytosol
   ATP + (R)-mevalonate → (R)-5-phosphonatomevalonate(3-) + ADP + H+  (cytoplasm)
   Genes: LC705_RS07265 or mvk [WP_014571348.1]
   MetaNetX MNXR3507

3. Phosphomevalonate Kinase, Cytosol
   (R)-5-phosphonatomevalonate(3-) + ATP → (R)-5-Diphosphomevalonate + ADP  (cytoplasm)
   Genes: LC705_RS05440 or EL173_RS05820 [WP_014571260.1]
   MetaNetX MNXR69766

4. Diphosphomevalonate Decarboxylase, Cytosol
   (R)-5-Diphosphomevalonate + ATP → ADP + CO2 + Isopentenyl diphosphate + phosphate  (cytoplasm)
   Genes: LC705_RS07270 or mvaD [WP_014571349.1]
   MetaNetX MNXR68753

5. Isopentenyl-Diphosphate D-Isomerase, EC 5.3.3.2
   Isopentenyl diphosphate ⇌ Dimethylallyl diphosphate  (cytoplasm)
   Genes: LC705_RS07275
   Rhea 23287; KEGG R01123; MetaNetX MNXR100796

6. Hydroxymethylglutaryl CoA synthase, EC 2.3.3.10
   CoA + H+ + Hydroxymethylglutaryl-CoA ⇌ Acetoacetyl-CoA + Acetyl-CoA + H2O  (cytoplasm)
   Genes: LC705_RS08715 or EL173_RS09360 [WP_005689879.1]
   MetaNetX MNXR100660